One subsystem of blankName (bioengtaltech/eciYali5-GEM), a genome-scale metabolic model of Yarrowia lipolytica CLIB122: 23 reactions and 14 genes.

- NAD + D-arabinose + 0.0813353 prot_Q6BZU5 => H+_p+1 + NADH + D-arabinono-1,4-lactone in the cytoplasm. D-arabinose 1-dehydrogenase (NAD), encoded by YALI0F30811g. Closed in the default model.
- H+_p+1 + D-xylose + NADPH + 0.0415139 prot_Q6C9X2 => xylitol + NADP(+) in the cytoplasm. xylose reductase, encoded by YALI0D07634g.
- xylitol + NAD + 0.0622974 prot_Q6C648 => H+_p+1 + D-xylulose + NADH in the cytoplasm. xylitol dehydrogenase (D-xyulose-forming), encoded by YALI0E12463g.
- H+_p+1 + L-arabinose + NADPH + 0.247413 prot_Q6C9X2 => L-arabinitol + NADP(+) in the cytoplasm. arabinose reductase, encoded by YALI0D07634g.
- NADP(+) + D-arabinose + 0.637781 prot_Q6CGV3 => H+_p+1 + NADPH + D-arabinono-1,4-lactone in the cytoplasm. D-arabinose 1-dehydrogenase (NADP), encoded by YALI0A15906g. Closed in the default model.
- 3 H+_p+1 + 2 NADH + UDP-D-glucuronate + 0.141738 prot_Q6CAJ1 => UDP-D-glucose + 2 NAD + H2O in the cytoplasm. UDP-glucose:NAD+ 6-oxidoreductase (reversible), encoded by YALI0D02321g.
- UDP-D-glucose + 2 NAD + H2O + 7.84363 prot_Q6CAJ1 => 3 H+_p+1 + 2 NADH + UDP-D-glucuronate in the cytoplasm. UDP-glucose:NAD+ 6-oxidoreductase, encoded by YALI0D02321g.
- H+_p+1 + NADH + erythrose + 0.780944 prot_standard => NAD + erythritol in the cytoplasm. erythrose reductase, no gene assigned.
- NAD + erythritol + 0.780944 prot_standard => H+_p+1 + NADH + erythrose in the cytoplasm. erythrose reductase (reversible), no gene assigned.
- H+_p+1 + D-xylulose + NADH + 0.780944 prot_standard => NAD + D-arabinitol in the cytoplasm. arabinitol dehydrogenase, no gene assigned.
- NAD + D-arabinitol + 0.780944 prot_standard => H+_p+1 + D-xylulose + NADH in the cytoplasm. arabinitol dehydrogenase (reversible), no gene assigned.
- D-xylulose + ATP + 14.2129 prot_Q6C246 => H+_p+1 + ADP + D-xylulose 5-phosphate in the cytoplasm. xylulokinase, encoded by YALI0F10923g.
- ATP + erythrose + 0.780944 prot_standard => D-erythrose 4-phosphate + ADP in the cytoplasm. erythrose kinase (reversible), no gene assigned.
- D-erythrose 4-phosphate + ADP + 0.780944 prot_standard => ATP + erythrose in the cytoplasm. erythrose kinase, no gene assigned.
- oxygen + D-arabinono-1,4-lactone + 0.782828 prot_Q6CG88 => hydrogen peroxide + dehydro-D-arabinono-1,4-lactone in the cytoplasm. D-arabinono-1,4-lactone oxidase, encoded by YALI0A21263g.
- hydrogen peroxide + dehydro-D-arabinono-1,4-lactone + 3.23234 prot_Q6CG88 => oxygen + D-arabinono-1,4-lactone in the cytoplasm. D-arabinono-1,4-lactone oxidase (reversible), encoded by YALI0A21263g.
- NADP(+) + D-arabinose + 0.69924 prot_Q6CFG7 => H+_p+1 + NADPH + D-arabinono-1,4-lactone in the cytoplasm. D-arabinose 1-dehydrogenase (NADP), encoded by YALI0B07117g. Closed in the default model.
- NADP(+) + D-arabinose + 0.638656 prot_Q6CDR7 => H+_p+1 + NADPH + D-arabinono-1,4-lactone in the cytoplasm. D-arabinose 1-dehydrogenase (NADP), encoded by YALI0B21780g. Closed in the default model.
- NADP(+) + D-arabinose + 0.640072 prot_Q6CCI5 => H+_p+1 + NADPH + D-arabinono-1,4-lactone in the cytoplasm. D-arabinose 1-dehydrogenase (NADP), encoded by YALI0C09119g. Closed in the default model.
- NADP(+) + D-arabinose + 0.651488 prot_Q6CC16 => H+_p+1 + NADPH + D-arabinono-1,4-lactone in the cytoplasm. D-arabinose 1-dehydrogenase (NADP), encoded by YALI0C13508g. Closed in the default model.
- NADP(+) + D-arabinose + 0.639569 prot_Q6CAC3 => H+_p+1 + NADPH + D-arabinono-1,4-lactone in the cytoplasm. D-arabinose 1-dehydrogenase (NADP), encoded by YALI0D04092g. Closed in the default model.
- NADP(+) + D-arabinose + 0.638004 prot_Q6C5G1 => H+_p+1 + NADPH + D-arabinono-1,4-lactone in the cytoplasm. D-arabinose 1-dehydrogenase (NADP), encoded by YALI0E18348g. Closed in the default model.
- NADP(+) + D-arabinose + 0.677673 prot_Q6C2L0 => H+_p+1 + NADPH + D-arabinono-1,4-lactone in the cytoplasm. D-arabinose 1-dehydrogenase (NADP), encoded by YALI0F06974g. Closed in the default model.

Genes: YALI0E12463g, YALI0D07634g, YALI0F10923g, YALI0A21263g, YALI0F30811g, YALI0A15906g, YALI0B07117g, YALI0B21780g, YALI0C09119g, YALI0C13508g, YALI0D04092g, YALI0E18348g, YALI0F06974g, YALI0D02321g

Subsystem: Pentose and glucuronate interconversions